One subsystem of A3R12 (sirno/niche_expansion_data), a genome-scale metabolic model of an organism or community that the file does not name: 61 reactions and 40 genes.
The model file names no subsystems; reactions are grouped by the subsystem or pathway that their identifiers have in BiGG, VMH, KEGG or MetaCyc, so a group may be only a fragment of its pathway.

reaction | equation | compartment | EC | gene rule | PMID
Acyl-CoA dehydrogenase (butanoyl-CoA) | Butanoyl-CoA + Flavin adenine dinucleotide oxidized <=> Crotonoyl-CoA + Flavin adenine dinucleotide reduced | cytosol | 1.3.99.3 | SEED_fig_6666666_304701_peg_2095 or SEED_fig_6666666_304701_peg_2178 or SEED_fig_6666666_304701_peg_3747 or SEED_fig_6666666_304701_peg_460 or SEED_fig_6666666_304701_peg_461 or SEED_fig_6666666_304701_peg_623 or SEED_fig_6666666_304701_peg_680 | -
3-hydroxyacyl-CoA dehydratase (3-hydroxybutanoyl-CoA) | (S)-3-Hydroxybutanoyl-CoA <=> Crotonoyl-CoA + H2O | cytosol | 4.2.1.55 | SEED_fig_6666666_304701_peg_1369 or SEED_fig_6666666_304701_peg_2068 or SEED_fig_6666666_304701_peg_2932 or SEED_fig_6666666_304701_peg_3354 or SEED_fig_6666666_304701_peg_3749 | -
Acyl-CoA dehydrogenase (hexanoyl-CoA) | Flavin adenine dinucleotide oxidized + Hexanoyl-CoA (n-C6:0CoA) <=> Flavin adenine dinucleotide reduced + Trans-Hex-2-enoyl-CoA | cytosol | 1.3.99.3 | SEED_fig_6666666_304701_peg_2095 or SEED_fig_6666666_304701_peg_2178 or SEED_fig_6666666_304701_peg_3747 or SEED_fig_6666666_304701_peg_460 or SEED_fig_6666666_304701_peg_461 or SEED_fig_6666666_304701_peg_623 or SEED_fig_6666666_304701_peg_680 | -
3-hydroxyacyl-CoA dehydratase (3-hydroxyhexanoyl-CoA) | (S)-3-Hydroxyhexanoyl-CoA <=> H2O + Trans-Hex-2-enoyl-CoA | cytosol | 4.2.1.74 | SEED_fig_6666666_304701_peg_1369 or SEED_fig_6666666_304701_peg_2068 or SEED_fig_6666666_304701_peg_2932 or SEED_fig_6666666_304701_peg_3354 | -
Acyl-CoA dehydrogenase (octanoyl-CoA) | Flavin adenine dinucleotide oxidized + Octanoyl-CoA (n-C8:0CoA) <=> Flavin adenine dinucleotide reduced + Trans-Oct-2-enoyl-CoA | cytosol | 1.3.99.3 | SEED_fig_6666666_304701_peg_2095 or SEED_fig_6666666_304701_peg_2178 or SEED_fig_6666666_304701_peg_3747 or SEED_fig_6666666_304701_peg_460 or SEED_fig_6666666_304701_peg_461 or SEED_fig_6666666_304701_peg_623 or SEED_fig_6666666_304701_peg_680 | -
3-hydroxyacyl-CoA dehydratase (3-hydroxyoctanoyl-CoA) | (S)-3-Hydroxyoctanoyl-CoA <=> H2O + Trans-Oct-2-enoyl-CoA | cytosol | 4.2.1.74 | SEED_fig_6666666_304701_peg_1369 or SEED_fig_6666666_304701_peg_2068 or SEED_fig_6666666_304701_peg_2932 or SEED_fig_6666666_304701_peg_3354 | -
Acyl-CoA dehydrogenase (dodecanoyl-CoA) | Dodecanoyl-CoA (n-C12:0CoA) + Flavin adenine dinucleotide oxidized => Trans-Dodec-2-enoyl-CoA + Flavin adenine dinucleotide reduced | cytosol | 1.3.99.3 | SEED_fig_6666666_304701_peg_2095 or SEED_fig_6666666_304701_peg_2178 or SEED_fig_6666666_304701_peg_3747 or SEED_fig_6666666_304701_peg_460 or SEED_fig_6666666_304701_peg_461 or SEED_fig_6666666_304701_peg_623 or SEED_fig_6666666_304701_peg_680 | -
3-hydroxyacyl-CoA dehydratase (3-hydroxydodecanoyl-CoA) | (S)-3-Hydroxydodecanoyl-CoA <=> Trans-Dodec-2-enoyl-CoA + H2O | cytosol | 4.2.1.74 | SEED_fig_6666666_304701_peg_1369 or SEED_fig_6666666_304701_peg_2068 or SEED_fig_6666666_304701_peg_2932 or SEED_fig_6666666_304701_peg_3354 | -
Acyl-CoA dehydrogenase (tetradecanoyl-CoA) | Flavin adenine dinucleotide oxidized + Tetradecanoyl-CoA (n-C14:0CoA) <=> Flavin adenine dinucleotide reduced + Trans-Tetradec-2-enoyl-CoA | cytosol | 1.3.99.3 | SEED_fig_6666666_304701_peg_2095 or SEED_fig_6666666_304701_peg_2178 or SEED_fig_6666666_304701_peg_3747 or SEED_fig_6666666_304701_peg_460 or SEED_fig_6666666_304701_peg_461 or SEED_fig_6666666_304701_peg_623 or SEED_fig_6666666_304701_peg_680 | -
3-cis-2-trans-enoyl-CoA isomerase | Tetradecenoyl-CoA (n-C14:1CoA) <=> Trans-Tetradec-2-enoyl-CoA | cytosol | 5.3.3.8 | SEED_fig_6666666_304701_peg_1369 or SEED_fig_6666666_304701_peg_2932 or SEED_fig_6666666_304701_peg_31 or SEED_fig_6666666_304701_peg_3354 | -
3-hydroxyacyl-CoA dehydratase (3-hydroxytetradecanoyl-CoA) | (S)-3-Hydroxytetradecanoyl-CoA <=> H2O + Trans-Tetradec-2-enoyl-CoA | cytosol | 4.2.1.74 | SEED_fig_6666666_304701_peg_1369 or SEED_fig_6666666_304701_peg_2068 or SEED_fig_6666666_304701_peg_2932 or SEED_fig_6666666_304701_peg_3354 | -
Acyl-CoA dehydrogenase (octadecanoyl-CoA) | Flavin adenine dinucleotide oxidized + Stearoyl-CoA (n-C18:0CoA) <=> Flavin adenine dinucleotide reduced + Trans-Octadec-2-enoyl-CoA | cytosol | - | SEED_fig_6666666_304701_peg_2178 or SEED_fig_6666666_304701_peg_3747 or SEED_fig_6666666_304701_peg_460 or SEED_fig_6666666_304701_peg_461 or SEED_fig_6666666_304701_peg_623 or SEED_fig_6666666_304701_peg_680 | -
3-cis-2-trans-enoyl-CoA isomerase | Octadecenoyl-CoA (n-C18:1CoA) <=> Trans-Octadec-2-enoyl-CoA | cytosol | 5.3.3.8 | SEED_fig_6666666_304701_peg_1369 or SEED_fig_6666666_304701_peg_2932 or SEED_fig_6666666_304701_peg_31 or SEED_fig_6666666_304701_peg_3354 | -
3-hydroxyacyl-CoA dehydratase (3-hydroxyoctadecanoyl-CoA) | (S)-3-Hydroxyoctadecanoyl-CoA <=> H2O + Trans-Octadec-2-enoyl-CoA | cytosol | 4.2.1.134 | SEED_fig_6666666_304701_peg_1369 or SEED_fig_6666666_304701_peg_2068 or SEED_fig_6666666_304701_peg_2932 or SEED_fig_6666666_304701_peg_3354 | -
3-cis-2-trans-enoyl-CoA isomerase | Hexadecenoyl-CoA (n-C16:1CoA) <=> Trans-Hexadec-2-enoyl-CoA | cytosol | 5.3.3.8 | SEED_fig_6666666_304701_peg_1369 or SEED_fig_6666666_304701_peg_2932 or SEED_fig_6666666_304701_peg_31 or SEED_fig_6666666_304701_peg_3354 | -
Acyl-CoA dehydrogenase (hexadecanoyl-CoA) | Flavin adenine dinucleotide oxidized + Palmitoyl-CoA (n-C16:0CoA) <=> Flavin adenine dinucleotide reduced + Trans-Hexadec-2-enoyl-CoA | cytosol | 1.3.99.3 | SEED_fig_6666666_304701_peg_2095 or SEED_fig_6666666_304701_peg_2178 or SEED_fig_6666666_304701_peg_3747 or SEED_fig_6666666_304701_peg_460 or SEED_fig_6666666_304701_peg_461 or SEED_fig_6666666_304701_peg_623 or SEED_fig_6666666_304701_peg_680 | -
3-hydroxyacyl-CoA dehydratase (3-hydroxyhexadecanoyl-CoA) | (S)-3-Hydroxyhexadecanoyl-CoA <=> H2O + Trans-Hexadec-2-enoyl-CoA | cytosol | 4.2.1.74 | SEED_fig_6666666_304701_peg_1369 or SEED_fig_6666666_304701_peg_2068 or SEED_fig_6666666_304701_peg_2932 or SEED_fig_6666666_304701_peg_3354 | -
Acetyl-CoA C-acetyltransferase | 2 Acetyl-CoA <=> Acetoacetyl-CoA + Coenzyme A | cytosol | 2.3.1.9 | SEED_fig_6666666_304701_peg_1370 or SEED_fig_6666666_304701_peg_2067 or SEED_fig_6666666_304701_peg_3748 | -
3-hydroxyacyl-CoA dehydrogenase (acetoacetyl-CoA) | Acetoacetyl-CoA + H+ + Nicotinamide adenine dinucleotide - reduced <=> (S)-3-Hydroxybutanoyl-CoA + Nicotinamide adenine dinucleotide | cytosol | 1.1.1.35 | SEED_fig_6666666_304701_peg_1369 or SEED_fig_6666666_304701_peg_2068 or SEED_fig_6666666_304701_peg_2256 | -
3-hydroxyacyl-CoA dehydrogenase (acetoacetyl-CoA) | (S)-3-Hydroxybutanoyl-CoA + Nicotinamide adenine dinucleotide => Acetoacetyl-CoA + H+ + Nicotinamide adenine dinucleotide - reduced | cytosol | 1.1.1.35 | SEED_fig_6666666_304701_peg_1369 or SEED_fig_6666666_304701_peg_2068 or SEED_fig_6666666_304701_peg_31 or SEED_fig_6666666_304701_peg_3749 | -
3-ketoacyl-CoA thiolase | Acetoacetyl-CoA + Coenzyme A => 2 Acetyl-CoA | cytosol | 2.3.1.9 | SEED_fig_6666666_304701_peg_1370 or SEED_fig_6666666_304701_peg_1540 or SEED_fig_6666666_304701_peg_2067 | -
Acetyl-CoA C-acyltransferase (butanoyl-CoA) (r) | Acetyl-CoA + Butanoyl-CoA <=> 3-Oxohexanoyl-CoA + Coenzyme A | cytosol | 2.3.1.9 | SEED_fig_6666666_304701_peg_1370 or SEED_fig_6666666_304701_peg_2067 | -
3-hydroxyacyl-CoA dehydrogenase (3-oxohexanoyl-CoA) | 3-Oxohexanoyl-CoA + H+ + Nicotinamide adenine dinucleotide - reduced <=> (S)-3-Hydroxyhexanoyl-CoA + Nicotinamide adenine dinucleotide | cytosol | 1.1.1.35 | SEED_fig_6666666_304701_peg_1369 or SEED_fig_6666666_304701_peg_2068 or SEED_fig_6666666_304701_peg_2256 | -
3-hydroxyacyl-CoA dehydrogenase (3-oxohexanoyl-CoA) | (S)-3-Hydroxyhexanoyl-CoA + Nicotinamide adenine dinucleotide => 3-Oxohexanoyl-CoA + H+ + Nicotinamide adenine dinucleotide - reduced | cytosol | 1.1.1.35 | SEED_fig_6666666_304701_peg_1369 or SEED_fig_6666666_304701_peg_2068 or SEED_fig_6666666_304701_peg_31 | -
Acetyl-CoA C-acyltransferase (hexanoyl-CoA) (r) | Acetyl-CoA + Hexanoyl-CoA (n-C6:0CoA) <=> 3-Oxooctanoyl-CoA + Coenzyme A | cytosol | 2.3.1.9 | SEED_fig_6666666_304701_peg_1370 or SEED_fig_6666666_304701_peg_2067 | -
3-hydroxyacyl-CoA dehydrogenase (3-oxooctanoyl-CoA) | 3-Oxooctanoyl-CoA + H+ + Nicotinamide adenine dinucleotide - reduced <=> (S)-3-Hydroxyoctanoyl-CoA + Nicotinamide adenine dinucleotide | cytosol | 1.1.1.35 | SEED_fig_6666666_304701_peg_1369 or SEED_fig_6666666_304701_peg_2068 or SEED_fig_6666666_304701_peg_2256 | -
3-hydroxyacyl-CoA dehydrogenase (3-oxooctanoyl-CoA) | (S)-3-Hydroxyoctanoyl-CoA + Nicotinamide adenine dinucleotide => 3-Oxooctanoyl-CoA + H+ + Nicotinamide adenine dinucleotide - reduced | cytosol | 1.1.1.35 | SEED_fig_6666666_304701_peg_1369 or SEED_fig_6666666_304701_peg_2068 or SEED_fig_6666666_304701_peg_31 | -
Acetyl-CoA C-acyltransferase (octanoyl-CoA) (r) | Acetyl-CoA + Octanoyl-CoA (n-C8:0CoA) <=> 3-Oxodecanoyl-CoA + Coenzyme A | cytosol | 2.3.1.9 | SEED_fig_6666666_304701_peg_1370 or SEED_fig_6666666_304701_peg_2067 | -
3-hydroxyacyl-CoA dehydrogenase (3-oxodecanoyl-CoA) | 3-Oxodecanoyl-CoA + H+ + Nicotinamide adenine dinucleotide - reduced <=> (S)-3-Hydroxydecanoyl-CoA + Nicotinamide adenine dinucleotide | cytosol | 1.1.1.35 | SEED_fig_6666666_304701_peg_1369 or SEED_fig_6666666_304701_peg_2068 or SEED_fig_6666666_304701_peg_2256 | -
3-hydroxyacyl-CoA dehydratase (3-hydroxydecanoyl-CoA) | (S)-3-Hydroxydecanoyl-CoA <=> Trans-Dec-2-enoyl-CoA + H2O | cytosol | 4.2.1.74 | SEED_fig_6666666_304701_peg_1369 or SEED_fig_6666666_304701_peg_2068 or SEED_fig_6666666_304701_peg_2932 or SEED_fig_6666666_304701_peg_3354 | -
Acyl-CoA dehydrogenase (decanoyl-CoA) | Decanoyl-CoA (n-C10:0CoA) + Flavin adenine dinucleotide oxidized <=> Trans-Dec-2-enoyl-CoA + Flavin adenine dinucleotide reduced | cytosol | 1.3.99.3 | SEED_fig_6666666_304701_peg_2095 or SEED_fig_6666666_304701_peg_2178 or SEED_fig_6666666_304701_peg_3747 or SEED_fig_6666666_304701_peg_460 or SEED_fig_6666666_304701_peg_461 or SEED_fig_6666666_304701_peg_623 or SEED_fig_6666666_304701_peg_680 | -
3-hydroxyacyl-CoA dehydrogenase (3-oxodecanoyl-CoA) | (S)-3-Hydroxydecanoyl-CoA + Nicotinamide adenine dinucleotide => 3-Oxodecanoyl-CoA + H+ + Nicotinamide adenine dinucleotide - reduced | cytosol | 1.1.1.35 | SEED_fig_6666666_304701_peg_1369 or SEED_fig_6666666_304701_peg_2068 or SEED_fig_6666666_304701_peg_31 | -
Acetyl-CoA C-acyltransferase (dodecanoyl-CoA) (r) | Acetyl-CoA + Dodecanoyl-CoA (n-C12:0CoA) <=> 3-Oxotetradecanoyl-CoA + Coenzyme A | cytosol | 2.3.1.9 | SEED_fig_6666666_304701_peg_1370 or SEED_fig_6666666_304701_peg_2067 | -
3-hydroxyacyl-CoA dehydrogenase (3-oxotetradecanoyl-CoA) | 3-Oxotetradecanoyl-CoA + H+ + Nicotinamide adenine dinucleotide - reduced <=> (S)-3-Hydroxytetradecanoyl-CoA + Nicotinamide adenine dinucleotide | cytosol | 1.1.1.35 | SEED_fig_6666666_304701_peg_1369 or SEED_fig_6666666_304701_peg_2068 or SEED_fig_6666666_304701_peg_2256 | -
3-hydroxyacyl-CoA dehydrogenase (3-oxotetradecanoyl-CoA) | (S)-3-Hydroxytetradecanoyl-CoA + Nicotinamide adenine dinucleotide => 3-Oxotetradecanoyl-CoA + H+ + Nicotinamide adenine dinucleotide - reduced | cytosol | 1.1.1.35 | SEED_fig_6666666_304701_peg_1369 or SEED_fig_6666666_304701_peg_2068 or SEED_fig_6666666_304701_peg_31 | -
Acetyl-CoA C-acyltransferase (tetradecanoyl-CoA) (r) | Acetyl-CoA + Tetradecanoyl-CoA (n-C14:0CoA) <=> 3-Oxohexadecanoyl-CoA + Coenzyme A | cytosol | 2.3.1.9 | SEED_fig_6666666_304701_peg_1370 or SEED_fig_6666666_304701_peg_2067 | -
3-hydroxyacyl-CoA dehydrogenase (3-oxohexadecanoyl-CoA) | 3-Oxohexadecanoyl-CoA + H+ + Nicotinamide adenine dinucleotide - reduced <=> (S)-3-Hydroxyhexadecanoyl-CoA + Nicotinamide adenine dinucleotide | cytosol | 1.1.1.35 | SEED_fig_6666666_304701_peg_1369 or SEED_fig_6666666_304701_peg_2068 or SEED_fig_6666666_304701_peg_2256 | -
3-hydroxyacyl-CoA dehydrogenase (3-oxohexadecanoyl-CoA) | (S)-3-Hydroxyhexadecanoyl-CoA + Nicotinamide adenine dinucleotide => 3-Oxohexadecanoyl-CoA + H+ + Nicotinamide adenine dinucleotide - reduced | cytosol | 1.1.1.35 | SEED_fig_6666666_304701_peg_1369 or SEED_fig_6666666_304701_peg_2068 or SEED_fig_6666666_304701_peg_31 | -
Acetyl-CoA acyltransferase (hexadecanoyl-CoA), (r) | 3-Oxooctadecanoyl-CoA + Coenzyme A <=> Acetyl-CoA + Palmitoyl-CoA (n-C16:0CoA) | cytosol | - | SEED_fig_6666666_304701_peg_1370 or SEED_fig_6666666_304701_peg_2067 | -
Acetyl-CoA carboxylase | Acetyl-CoA + ATP + Bicarbonate => ADP + H+ + Malonyl-CoA + Phosphate | cytosol | 6.4.1.2 | SEED_fig_6666666_304701_peg_1010 or SEED_fig_6666666_304701_peg_2010 or (SEED_fig_6666666_304701_peg_1003 and SEED_fig_6666666_304701_peg_476 and SEED_fig_6666666_304701_peg_477) or (SEED_fig_6666666_304701_peg_1003 and SEED_fig_6666666_304701_peg_2010 and SEED_fig_6666666_304701_peg_476 and SEED_fig_6666666_304701_peg_477) | -
Malonyl-CoA-ACP transacylase | Acyl carrier protein + Malonyl-CoA <=> Coenzyme A + Malonyl-[acyl-carrier protein] | cytosol | 2.3.1.86 | SEED_fig_6666666_304701_peg_3626 or SEED_fig_6666666_304701_peg_4031 or (SEED_fig_6666666_304701_peg_3624 and SEED_fig_6666666_304701_peg_3626) | -
Fatty acid biosynthesis (n-C12:0) | Acetoacetyl-ACP + 14 H+ + 4 Malonyl-[acyl-carrier protein] + 10 Nicotinamide adenine dinucleotide phosphate - reduced => 4 Acyl carrier protein + 4 CO2 + Dodecanoyl-ACP (n-C12:0ACP) + 5 H2O + 10 Nicotinamide adenine dinucleotide phosphate | cytosol | - | (SEED_fig_6666666_304701_peg_2463 and SEED_fig_6666666_304701_peg_3623 and SEED_fig_6666666_304701_peg_3625) or (SEED_fig_6666666_304701_peg_2463 and SEED_fig_6666666_304701_peg_3625 and SEED_fig_6666666_304701_peg_71) or (SEED_fig_6666666_304701_peg_3623 and SEED_fig_6666666_304701_peg_3625 and SEED_fig_6666666_304701_peg_998) or (SEED_fig_6666666_304701_peg_3625 and SEED_fig_6666666_304701_peg_71 and SEED_fig_6666666_304701_peg_998) | -
Acetyl-CoA ACP transacylase | Acyl carrier protein + Acetyl-CoA <=> Acetyl-ACP + Coenzyme A | cytosol | 2.3.1.86 | SEED_fig_6666666_304701_peg_166 or SEED_fig_6666666_304701_peg_3627 or SEED_fig_6666666_304701_peg_4031 or SEED_fig_6666666_304701_peg_71 or (SEED_fig_6666666_304701_peg_3624 and SEED_fig_6666666_304701_peg_3627) | -
Beta-ketoacyl-ACP synthase | Acetyl-ACP + H+ + Malonyl-[acyl-carrier protein] => Acyl carrier protein + Acetoacetyl-ACP + CO2 | cytosol | 2.3.1.86 | SEED_fig_6666666_304701_peg_166 or SEED_fig_6666666_304701_peg_3623 or SEED_fig_6666666_304701_peg_71 | -
Fatty acid biosynthesis (n-C14:0) | Acetoacetyl-ACP + 17 H+ + 5 Malonyl-[acyl-carrier protein] + 12 Nicotinamide adenine dinucleotide phosphate - reduced => 5 Acyl carrier protein + 5 CO2 + 6 H2O + Myristoyl-ACP (n-C14:0ACP) + 12 Nicotinamide adenine dinucleotide phosphate | cytosol | - | SEED_fig_6666666_304701_peg_403 or (SEED_fig_6666666_304701_peg_2463 and SEED_fig_6666666_304701_peg_3623 and SEED_fig_6666666_304701_peg_3625) or (SEED_fig_6666666_304701_peg_2463 and SEED_fig_6666666_304701_peg_3625 and SEED_fig_6666666_304701_peg_71) or (SEED_fig_6666666_304701_peg_3623 and SEED_fig_6666666_304701_peg_3625 and SEED_fig_6666666_304701_peg_998) or (SEED_fig_6666666_304701_peg_3625 and SEED_fig_6666666_304701_peg_71 and SEED_fig_6666666_304701_peg_998) | -
Phosphatidic acid synthase (Ecoli) | Glycerol 3-phosphate + 0.14 Cis-hexadec-9-enoyl-[acyl-carrier protein] (n-C16:1) + 0.04 Myristoyl-ACP (n-C14:0ACP) + Cis-octadec-11-enoyl-[acyl-carrier protein] (n-C18:1) + 0.72 Palmitoyl-ACP (n-C16:0ACP) + 0.1 Cis-tetradec-7-enoyl-[acyl-carrier protein] (n-C14:1) => 2 Acyl carrier protein + 0.02 Phosphatidate (E.coli) | cytosol | - | SEED_fig_6666666_304701_peg_1259 and SEED_fig_6666666_304701_peg_4326 | -
CDP-Diacylglycerol synthetase (Ecoli) | CTP + H+ + 0.02 Phosphatidate (E.coli) <=> Diphosphate + 0.02 CDPdiacylglycerol (E coli) | cytosol | - | SEED_fig_6666666_304701_peg_992 | -
Phosphatidylserine syntase (Ecoli) | L-Serine + 0.02 CDPdiacylglycerol (E coli) <=> CMP + H+ + 0.02 Phosphatidylserine (Ecoli) | cytosol | - | - | -
Phosphatidylserine decarboxylase (Ecoli) | H+ + 0.02 Phosphatidylserine (Ecoli) => CO2 + 0.02 Phosphatidylethanolamine (ecoli) | cytosol | 4.1.1.65 | SEED_fig_6666666_304701_peg_4203 | -
Fatty acid biosynthesis (n-C14:1) | Acetoacetyl-ACP + 16 H+ + 5 Malonyl-[acyl-carrier protein] + 11 Nicotinamide adenine dinucleotide phosphate - reduced => 5 Acyl carrier protein + 5 CO2 + 6 H2O + 11 Nicotinamide adenine dinucleotide phosphate + Cis-tetradec-7-enoyl-[acyl-carrier protein] (n-C14:1) | cytosol | - | SEED_fig_6666666_304701_peg_2463 and SEED_fig_6666666_304701_peg_3625 and SEED_fig_6666666_304701_peg_71 and SEED_fig_6666666_304701_peg_998 | -
Fatty acid biosynthesis (n-C16:0) | Acetoacetyl-ACP + 20 H+ + 6 Malonyl-[acyl-carrier protein] + 14 Nicotinamide adenine dinucleotide phosphate - reduced => 6 Acyl carrier protein + 6 CO2 + 7 H2O + 14 Nicotinamide adenine dinucleotide phosphate + Palmitoyl-ACP (n-C16:0ACP) | cytosol | - | SEED_fig_6666666_304701_peg_403 or (SEED_fig_6666666_304701_peg_2463 and SEED_fig_6666666_304701_peg_3623 and SEED_fig_6666666_304701_peg_3625) or (SEED_fig_6666666_304701_peg_2463 and SEED_fig_6666666_304701_peg_3625 and SEED_fig_6666666_304701_peg_71) or (SEED_fig_6666666_304701_peg_3623 and SEED_fig_6666666_304701_peg_3625 and SEED_fig_6666666_304701_peg_998) or (SEED_fig_6666666_304701_peg_3625 and SEED_fig_6666666_304701_peg_71 and SEED_fig_6666666_304701_peg_998) | -
Fatty acid biosynthesis (n-C16:1) | Acetoacetyl-ACP + 19 H+ + 6 Malonyl-[acyl-carrier protein] + 13 Nicotinamide adenine dinucleotide phosphate - reduced => 6 Acyl carrier protein + 6 CO2 + 7 H2O + Cis-hexadec-9-enoyl-[acyl-carrier protein] (n-C16:1) + 13 Nicotinamide adenine dinucleotide phosphate | cytosol | - | SEED_fig_6666666_304701_peg_2463 and SEED_fig_6666666_304701_peg_3625 and SEED_fig_6666666_304701_peg_71 and SEED_fig_6666666_304701_peg_998 | -
Fatty acid biosynthesis (n-C18:1) | Acetoacetyl-ACP + 22 H+ + 7 Malonyl-[acyl-carrier protein] + 15 Nicotinamide adenine dinucleotide phosphate - reduced => 7 Acyl carrier protein + 7 CO2 + 8 H2O + 15 Nicotinamide adenine dinucleotide phosphate + Cis-octadec-11-enoyl-[acyl-carrier protein] (n-C18:1) | cytosol | - | SEED_fig_6666666_304701_peg_403 or (SEED_fig_6666666_304701_peg_2463 and SEED_fig_6666666_304701_peg_3623 and SEED_fig_6666666_304701_peg_3625 and SEED_fig_6666666_304701_peg_71 and SEED_fig_6666666_304701_peg_998) | -
3-hydroxy-myristoyl-ACP synthesis | Dodecanoyl-ACP (n-C12:0ACP) + 2 H+ + Malonyl-[acyl-carrier protein] + Nicotinamide adenine dinucleotide phosphate - reduced => (R)-3-Hydroxytetradecanoyl-[acyl-carrier protein] + Acyl carrier protein + CO2 + Nicotinamide adenine dinucleotide phosphate | cytosol | - | SEED_fig_6666666_304701_peg_3299 or SEED_fig_6666666_304701_peg_558 or (SEED_fig_6666666_304701_peg_3623 and SEED_fig_6666666_304701_peg_3625) or (SEED_fig_6666666_304701_peg_3625 and SEED_fig_6666666_304701_peg_71) | -
Beta-ketoacyl-ACP synthase (2) | Acetyl-CoA + H+ + Malonyl-[acyl-carrier protein] => Acetoacetyl-ACP + CO2 + Coenzyme A | cytosol | 2.3.1.180 | SEED_fig_6666666_304701_peg_166 or SEED_fig_6666666_304701_peg_3627 | -
Malonyl-ACP decarboxylase | H+ + Malonyl-[acyl-carrier protein] => Acetyl-ACP + CO2 | cytosol | 4.1.1.87 | SEED_fig_6666666_304701_peg_166 or SEED_fig_6666666_304701_peg_71 | -
Acetyl-CoA C-acyltransferase (decanoyl-CoA) (r) | 3-Oxododecanoyl-CoA + Coenzyme A => Acetyl-CoA + Decanoyl-CoA (n-C10:0CoA) | cytosol | 2.3.1.9 | SEED_fig_6666666_304701_peg_1370 or SEED_fig_6666666_304701_peg_2067 | -
3-hydroxyacyl-CoA dehydrogenase (3-oxododecanoyl-CoA) | 3-Oxododecanoyl-CoA + H+ + Nicotinamide adenine dinucleotide - reduced <=> (S)-3-Hydroxydodecanoyl-CoA + Nicotinamide adenine dinucleotide | cytosol | 1.1.1.35 | SEED_fig_6666666_304701_peg_1369 or SEED_fig_6666666_304701_peg_2068 or SEED_fig_6666666_304701_peg_2256 | -
3-hydroxyacyl-CoA dehydrogenase (3-oxododecanoyl-CoA) | (S)-3-Hydroxydodecanoyl-CoA + Nicotinamide adenine dinucleotide => 3-Oxododecanoyl-CoA + H+ + Nicotinamide adenine dinucleotide - reduced | cytosol | 1.1.1.35 | SEED_fig_6666666_304701_peg_1369 or SEED_fig_6666666_304701_peg_2068 or SEED_fig_6666666_304701_peg_31 | -
3-hydroxyacyl-CoA dehydrogenase (3-oxooctadecanoyl-CoA), peroxisomal | 3-Oxooctadecanoyl-CoA + H+ + Nicotinamide adenine dinucleotide - reduced <=> (S)-3-Hydroxyoctadecanoyl-CoA + Nicotinamide adenine dinucleotide | cytosol | 1.1.1.35 | SEED_fig_6666666_304701_peg_1369 or SEED_fig_6666666_304701_peg_2068 or SEED_fig_6666666_304701_peg_2256 | -
3-hydroxyacyl-CoA dehydrogenase (3-oxooctadecanoyl-CoA) | (S)-3-Hydroxyoctadecanoyl-CoA + Nicotinamide adenine dinucleotide => 3-Oxooctadecanoyl-CoA + H+ + Nicotinamide adenine dinucleotide - reduced | cytosol | 1.1.1.35 | SEED_fig_6666666_304701_peg_1369 or SEED_fig_6666666_304701_peg_2068 or SEED_fig_6666666_304701_peg_31 | -

Genes: SEED_fig_6666666_304701_peg_1370, SEED_fig_6666666_304701_peg_2067, SEED_fig_6666666_304701_peg_3748, SEED_fig_6666666_304701_peg_1010, SEED_fig_6666666_304701_peg_2010, SEED_fig_6666666_304701_peg_1003, SEED_fig_6666666_304701_peg_476, SEED_fig_6666666_304701_peg_477, SEED_fig_6666666_304701_peg_2095, SEED_fig_6666666_304701_peg_2178, SEED_fig_6666666_304701_peg_3747, SEED_fig_6666666_304701_peg_460, SEED_fig_6666666_304701_peg_461, SEED_fig_6666666_304701_peg_623, SEED_fig_6666666_304701_peg_680, SEED_fig_6666666_304701_peg_166, SEED_fig_6666666_304701_peg_3627, SEED_fig_6666666_304701_peg_4031, SEED_fig_6666666_304701_peg_71, SEED_fig_6666666_304701_peg_3624, SEED_fig_6666666_304701_peg_2463, SEED_fig_6666666_304701_peg_3623, SEED_fig_6666666_304701_peg_3625, SEED_fig_6666666_304701_peg_998, SEED_fig_6666666_304701_peg_403, SEED_fig_6666666_304701_peg_1369, SEED_fig_6666666_304701_peg_2932, SEED_fig_6666666_304701_peg_31, SEED_fig_6666666_304701_peg_3354, SEED_fig_6666666_304701_peg_992, SEED_fig_6666666_304701_peg_2068, SEED_fig_6666666_304701_peg_3749, SEED_fig_6666666_304701_peg_2256, SEED_fig_6666666_304701_peg_3299, SEED_fig_6666666_304701_peg_558, SEED_fig_6666666_304701_peg_1540, SEED_fig_6666666_304701_peg_3626, SEED_fig_6666666_304701_peg_1259, SEED_fig_6666666_304701_peg_4326, SEED_fig_6666666_304701_peg_4203

Subsystem: Membrane Lipid Metabolism